dimethyl sulfide biosynthesis from methionine in an organism or community that the file does not name
Subsystem of miBC2022_Adlercreutzia_agrestimuris_DSM109821-draft (thh32/MiMiC2), a genome-scale metabolic model of an organism or community that the file does not name. It holds 4 reactions and 2 genes.

reaction | equation | compartment | EC | gene rule | PMID
L-methionine methanethiol-lyase (deaminating;2-oxobutanoate-forming) | H2O + L-Methionine → NH3 + MTTL + 2-Oxobutyrate | cytosol | 4.4.1.11 | NODE_1_length_816679_cov_539.332728_178273_177017 | -
Selenomethionine methanethiol-lyase (deaminating) | H2O + Selenomethionine ⇌ NH3 + 2-Oxobutyrate + Methaneselenol | cytosol | 4.4.1.1, 4.2.1.15 | NODE_1_length_816679_cov_539.332728_178222_177020 | -
L-methionine methanethiol-lyase | L-Methionine ⇌ MTTL + 2-Aminobut-2-enoate | cytosol | 4.4.1.11 | NODE_1_length_816679_cov_539.332728_178273_177017 | -
2-Aminobut-2-enoate aminohydrolase (spontaneous) | H2O + 2-Aminobut-2-enoate → NH3 + 2-Oxobutyrate | cytosol | 4.4.1.1, 4.2.1.15 | NODE_1_length_816679_cov_539.332728_178222_177020 | -

Genes: NODE_1_length_816679_cov_539.332728_178273_177017, NODE_1_length_816679_cov_539.332728_178222_177020